Leptolyngbya_sp.O-77 (paromita98/RECONSTRUCTION-OF-GENOME-SCALE-METABOLIC-MODEL): m-cresol degradation
Organism: an organism or community that the file does not name
5 reactions and 4 genes.

reaction | equation | compartment | EC | gene rule | PMID
Phenylethylalcohol:NAD+ oxidoreductase | NAD + 2-phenylethanol <-> H+ + NADH + alpha-Tolualdehyde | cytosol | 1.1.1.1 | NZ_AP017367_1_4647411_4644808 | -
4-Hydroxyphenylethanol:NAD+ oxidoreductase | NAD + Tyrosol <-> H+ + NADH + 4-Hydroxyphenylacetaldehyde | cytosol | 1.1.1.1 | NZ_AP017367_1_4647411_4644808 | -
p-Methylbenzaldehyde:NADP+ oxidoreductase | H2O + NADP + p-Tolualdehyde <-> 2 H+ + NADPH + Toluate | cytosol | 1.2.1.28 | NZ_AP017367_1_2937647_2939080 or NZ_AP017367_1_3377048_3378463 or NZ_AP017367_1_3406046_3404757 | -
rxn03934 | H2O + NADP + o-Tolualdehyde <-> 2 H+ + NADPH + o-Toluate | cytosol | 1.2.1.28 | NZ_AP017367_1_2937647_2939080 or NZ_AP017367_1_3377048_3378463 or NZ_AP017367_1_3406046_3404757 | -
rxn03935 | H2O + NADP + m-Tolualdehyde <-> 2 H+ + NADPH + m-toluate | cytosol | 1.2.1.28 | NZ_AP017367_1_2937647_2939080 or NZ_AP017367_1_3377048_3378463 or NZ_AP017367_1_3406046_3404757 | -